Microbial metabolism in diverse environments - Mycolicibacterium madagascariense (part 1 of 3)
KEGG pathway mmag01120
Organism: Mycolicibacterium madagascariense (Prokaryotes > Bacteria > Actinomycetota > Mycolicibacterium)
Derived from the reference map by orthology, which does not show that the pathway is active here.
Class: Pathway map

## Pentose phosphate pathway (Pentose phosphate cycle) (module M00004, complete in this genome)
1. beta-D-Glucose 6-phosphate <=> D-Glucono-1,5-lactone 6-phosphate. beta-D-Glucose 6-phosphate + NADP+ <=> D-Glucono-1,5-lactone 6-phosphate + NADPH + H+ (R02736, EC 1.1.1.363, 1.1.1.49). Catalysed by glucose-6-phosphate 1-dehydrogenase: zwf_1 (MMAD_06930), zwf2 (MMAD_26010), zwf1 (MMAD_41780), zwf_2 (MMAD_46550). Alternatively: beta-D-Glucose 6-phosphate + NAD+ <=> D-Glucono-1,5-lactone 6-phosphate + NADH + H+ (R10907, EC 1.1.1.363). Catalysed by glucose-6-phosphate 1-dehydrogenase: zwf_1, zwf2, zwf1, zwf_2.
2. D-Glucono-1,5-lactone 6-phosphate <=> 6-Phospho-D-gluconate. D-Glucono-1,5-lactone 6-phosphate + H2O <=> 6-Phospho-D-gluconate (R02035, EC 3.1.1.31). Catalysed by 6-phosphogluconolactonase: MMAD_25990.
3. 6-Phospho-D-gluconate <=> D-Ribulose 5-phosphate. 6-Phospho-D-gluconate + NADP+ <=> D-Ribulose 5-phosphate + CO2 + NADPH + H+ (R01528, EC 1.1.1.44). Catalysed by 6-phosphogluconate dehydrogenase: MMAD_00050, gnd (MMAD_30460), MMAD_54300. Alternatively: 6-Phospho-D-gluconate + NAD+ <=> D-Ribulose 5-phosphate + CO2 + NADH + H+ (R10221, EC 1.1.1.343). Catalysed by 6-phosphogluconate dehydrogenase: MMAD_00050, gnd, MMAD_54300.
4. D-Ribulose 5-phosphate <=> D-Xylulose 5-phosphate (R01529, EC 5.1.3.1). Catalysed by ribulose-phosphate 3-epimerase: rpe (MMAD_25720).
5. From the product of step 3: D-Ribulose 5-phosphate <=> D-Ribose 5-phosphate. D-Ribose 5-phosphate <=> D-Ribulose 5-phosphate (R01056, EC 5.3.1.6). Catalysed by ribose 5-phosphate isomerase B: derI1 (MMAD_20670), rpiB (MMAD_37830).
6. D-Ribose 5-phosphate + D-Xylulose 5-phosphate <=> Sedoheptulose 7-phosphate + D-Glyceraldehyde 3-phosphate. Sedoheptulose 7-phosphate + D-Glyceraldehyde 3-phosphate <=> D-Ribose 5-phosphate + D-Xylulose 5-phosphate (R01641, EC 2.2.1.1). Catalysed by transketolase: tkt (MMAD_26030).
7. Sedoheptulose 7-phosphate + D-Glyceraldehyde 3-phosphate <=> D-Erythrose 4-phosphate + D-Fructose 6-phosphate (R08575, EC 2.2.1.2). Catalysed by transaldolase: tal (MMAD_26020).
8. D-Erythrose 4-phosphate + D-Xylulose 5-phosphate <=> D-Fructose 6-phosphate + D-Glyceraldehyde 3-phosphate. D-Fructose 6-phosphate + D-Glyceraldehyde 3-phosphate <=> D-Erythrose 4-phosphate + D-Xylulose 5-phosphate (R01067, EC 2.2.1.1). Catalysed by transketolase: tkt.
9. D-Fructose 6-phosphate <=> alpha-D-Glucose 6-phosphate. alpha-D-Glucose 6-phosphate <=> D-Fructose 6-phosphate (R13199, EC 5.3.1.9). Catalysed by glucose-6-phosphate isomerase: pgi (MMAD_45190).
10. alpha-D-Glucose 6-phosphate <=> beta-D-Glucose 6-phosphate (R02739, EC 5.3.1.9). Catalysed by glucose-6-phosphate isomerase: pgi.

## Trans-cinnamate degradation, trans-cinnamate => acetyl-CoA (module M00545, complete in this genome)
1. trans-Cinnamate <=> cis-3-(3-Carboxyethenyl)-3,5-cyclohexadiene-1,2-diol. trans-Cinnamate + Oxygen + NADH + H+ <=> cis-3-(3-Carboxyethenyl)-3,5-cyclohexadiene-1,2-diol + NAD+ (R06783, EC 1.14.12.19). Catalysed by 3-phenylpropionate/trans-cinnamate dioxygenase ferredoxin reductase component: MMAD_17000; 3-phenylpropionate/trans-cinnamate dioxygenase ferredoxin component: MMAD_18890.
2. cis-3-(3-Carboxyethenyl)-3,5-cyclohexadiene-1,2-diol <=> trans-2,3-Dihydroxycinnamate. Reaction R06785. No gene is listed for this step.
3. From the substrate of step 1: trans-Cinnamate => trans-3-Hydroxycinnamate. Reaction R06781. No gene is listed for this step.
4. trans-3-Hydroxycinnamate <=> trans-2,3-Dihydroxycinnamate. trans-3-Hydroxycinnamate + Oxygen + NADH + H+ <=> trans-2,3-Dihydroxycinnamate + H2O + NAD+ (R06787, EC 1.14.13.127). Catalysed by 3-(3-hydroxy-phenyl)propionate hydroxylase: mhpA_1 (MMAD_03850), mhpA_2 (MMAD_39660).
5. trans-2,3-Dihydroxycinnamate <=> 2-Hydroxy-6-ketononatrienedioate. trans-2,3-Dihydroxycinnamate + Oxygen <=> 2-Hydroxy-6-ketononatrienedioate (R06788, EC 1.13.11.16). Catalysed by 2,3-dihydroxyphenylpropionate 1,2-dioxygenase: mhpB (MMAD_39650).
6. 2-Hydroxy-6-ketononatrienedioate <=> 2-Hydroxy-2,4-pentadienoate. 2-Hydroxy-6-ketononatrienedioate + H2O <=> 2-Hydroxy-2,4-pentadienoate + Fumarate (R06789, EC 3.7.1.14). Catalysed by 2-hydroxy-6-oxonona-2,4-dienedioate hydrolase: MMAD_05810, MMAD_39150, MMAD_39670.
7. 2-Hydroxy-2,4-pentadienoate <=> 4-Hydroxy-2-oxopentanoate. 2-Hydroxy-2,4-pentadienoate + H2O <=> 4-Hydroxy-2-oxopentanoate (R02601, EC 4.2.1.80). Catalysed by 2-keto-4-pentenoate hydratase: MMAD_48000.
8. 4-Hydroxy-2-oxopentanoate <=> Acetaldehyde. Acetaldehyde + Pyruvate <=> 4-Hydroxy-2-oxopentanoate (R00750, EC 4.1.3.39). Catalysed by 4-hydroxy 2-oxovalerate aldolase: MMAD_42140, bphI-2 (MMAD_47980).
9. Acetaldehyde <=> Acetyl-CoA. Acetaldehyde + CoA + NAD+ <=> Acetyl-CoA + NADH + H+ (R00228, EC 1.2.1.10). Catalysed by acetaldehyde dehydrogenase: MMAD_42130, mhpF (MMAD_47990).

## Assimilatory sulfate reduction, sulfate => H2S (module M00176, complete in this genome)
1. Sulfate <=> Adenylyl sulfate. ATP + Sulfate <=> Diphosphate + Adenylyl sulfate (R00529, EC 2.7.7.4). Catalysed by bifunctional enzyme CysN/CysC: MMAD_06510, cysNC (MMAD_40810); sulfate adenylyltransferase subunit 2: MMAD_06520, cysD (MMAD_40820).
2. Adenylyl sulfate <=> 3'-Phosphoadenylyl sulfate. ATP + Adenylyl sulfate <=> ADP + 3'-Phosphoadenylyl sulfate (R00509, EC 2.7.1.25). Catalysed by bifunctional enzyme CysN/CysC: MMAD_06510, cysNC.
3. 3'-Phosphoadenylyl sulfate <=> Sulfite. Thioredoxin + 3'-Phosphoadenylyl sulfate <=> Thioredoxin disulfide + Sulfite + Adenosine 3',5'-bisphosphate (R02021, EC 1.8.4.8). Catalysed by phosphoadenosine phosphosulfate reductase: cysH (MMAD_36520).
4. Sulfite <=> Hydrogen sulfide. Hydrogen sulfide + 3 NADP+ + 3 H2O <=> Sulfite + 3 NADPH + 3 H+ (R00858, EC 1.8.1.2). Catalysed by sulfite reductase (NADPH) flavoprotein alpha-component: MMAD_34010. Alternatively: Hydrogen sulfide + 6 Oxidized ferredoxin + 3 H2O <=> Sulfite + 6 Reduced ferredoxin + 6 H+ (R00859, EC 1.8.7.1). Catalysed by sulfite reductase (ferredoxin): MMAD_36510.

## Phosphate acetyltransferase-acetate kinase pathway, acetyl-CoA => acetate (module M00579, complete in this genome)
1. Acetyl-CoA <=> Acetyl phosphate. Acetyl-CoA + Orthophosphate <=> CoA + Acetyl phosphate (R00230, EC 2.3.1.8). Catalysed by phosphate acetyltransferase: pta (MMAD_07440).
2. Acetyl phosphate <=> Acetate. ATP + Acetate <=> ADP + Acetyl phosphate (R00315, EC 2.7.2.1). Catalysed by acetate kinase: ackA (MMAD_07450).

## CAM (Crassulacean acid metabolism), light (module M00169, complete in this genome)
1. (S)-Malate <=> Pyruvate + CO2. (S)-Malate + NADP+ <=> Pyruvate + CO2 + NADPH + H+ (R00216, EC 1.1.1.40). Catalysed by malate dehydrogenase (oxaloacetate-decarboxylating)(NADP+): MMAD_18340.
2. Pyruvate <=> Phosphoenolpyruvate. ATP + Pyruvate + Orthophosphate <=> AMP + Phosphoenolpyruvate + Diphosphate (R00206, EC 2.7.9.1). Catalysed by pyruvate, orthophosphate dikinase: ppdK (MMAD_53380).

## Reductive citrate cycle (Arnon-Buchanan cycle) (module M00173, partly present)
1. Acetyl-CoA <=> Pyruvate. 2 Reduced ferredoxin + Acetyl-CoA + CO2 + 2 H+ <=> 2 Oxidized ferredoxin + Pyruvate + CoA (R01196, EC 1.2.7.11). Catalysed by 2-oxoglutarate/2-oxoacid ferredoxin oxidoreductase subunit alpha: MMAD_37300; 2-oxoglutarate/2-oxoacid ferredoxin oxidoreductase subunit beta: orB (MMAD_37290).
2. Pyruvate <=> Phosphoenolpyruvate. Reaction R00206 (ppdK), as in step 2 of module M00169.
3. Phosphoenolpyruvate <=> Oxaloacetate. Orthophosphate + Oxaloacetate <=> H2O + Phosphoenolpyruvate + CO2 (R00345, EC 4.1.1.31). Catalysed by phosphoenolpyruvate carboxylase: ppc (MMAD_25960).
* Alternative to steps 2-3: Pyruvate <=> Oxaloacetate. ATP + Pyruvate + HCO3- <=> ADP + Orthophosphate + Oxaloacetate (R00344, EC 6.4.1.1). Catalysed by pyruvate carboxylase: pyc (MMAD_21240).
4. Oxaloacetate <=> (S)-Malate. Reaction R00342. No gene is listed for this step.
5. (S)-Malate <=> Fumarate. (S)-Malate <=> Fumarate + H2O (R01082, EC 4.2.1.2). Catalysed by fumarate hydratase, class II: fumC_1 (MMAD_18350), fumC_2 (MMAD_42790).
6. Fumarate <=> Succinate. Quinone + Succinate <=> Hydroquinone + Fumarate (R02164, EC 1.3.5.1). Catalysed by succinate dehydrogenase flavoprotein subunit: sdhA_1 (MMAD_05550), sdhA_2 (MMAD_13360); succinate dehydrogenase iron-sulfur subunit: MMAD_05540, sdhB (MMAD_13350); succinate dehydrogenase cytochrome b subunit: sdhC (MMAD_13380); succinate dehydrogenase membrane anchor subunit: MMAD_13370.
7. Succinate <=> Succinyl-CoA. ATP + Succinate + CoA <=> ADP + Orthophosphate + Succinyl-CoA (R00405, EC 6.2.1.5). Catalysed by succinyl-CoA synthetase alpha subunit: sucD (MMAD_45120); succinyl-CoA synthetase beta subunit: sucC (MMAD_45130).
8. Succinyl-CoA <=> 2-Oxoglutarate. 2 Reduced ferredoxin + Succinyl-CoA + CO2 + 2 H+ <=> 2 Oxidized ferredoxin + 2-Oxoglutarate + CoA (R01197, EC 1.2.7.11, 1.2.7.3). Catalysed by 2-oxoglutarate/2-oxoacid ferredoxin oxidoreductase subunit alpha: MMAD_37300; 2-oxoglutarate/2-oxoacid ferredoxin oxidoreductase subunit beta: orB.
9. 2-Oxoglutarate <=> Isocitrate. Isocitrate + NADP+ <=> 2-Oxoglutarate + CO2 + NADPH + H+ (R00267, EC 1.1.1.42). Catalysed by isocitrate dehydrogenase: MMAD_13140, icd (MMAD_13150).
10. Isocitrate <=> cis-Aconitate. Isocitrate <=> cis-Aconitate + H2O (R01900, EC 4.2.1.3). Catalysed by aconitate hydratase: acnA (MMAD_26270).
11. cis-Aconitate <=> Citrate. Citrate <=> cis-Aconitate + H2O (R01325, EC 4.2.1.3). Catalysed by aconitate hydratase: acnA.
12. Citrate <=> (3S)-Citryl-CoA. Reaction R01322. No gene is listed for this step.
13. (3S)-Citryl-CoA <=> Oxaloacetate + Acetyl-CoA. Reaction R00354. No gene is listed for this step.

## Reductive pentose phosphate cycle (Calvin cycle) (module M00165, partly present)
1. CO2 + D-Ribulose 1,5-bisphosphate <=> 3-Phospho-D-glycerate. Reaction R00024. No gene is listed for this step.
2. 3-Phospho-D-glycerate <=> 3-Phospho-D-glyceroyl phosphate. ATP + 3-Phospho-D-glycerate <=> ADP + 3-Phospho-D-glyceroyl phosphate (R01512, EC 2.7.2.3). Catalysed by phosphoglycerate kinase: pgk (MMAD_25900).
3. 3-Phospho-D-glyceroyl phosphate <=> D-Glyceraldehyde 3-phosphate. D-Glyceraldehyde 3-phosphate + Orthophosphate + NAD+ <=> 3-Phospho-D-glyceroyl phosphate + NADH + H+ (R01061, EC 1.2.1.12). Catalysed by glyceraldehyde 3-phosphate dehydrogenase (phosphorylating): gapA (MMAD_25890).
4. D-Glyceraldehyde 3-phosphate <=> Glycerone phosphate (R01015, EC 5.3.1.1). Catalysed by triosephosphate isomerase (TIM): tpiA (MMAD_25910).
5. D-Glyceraldehyde 3-phosphate + Glycerone phosphate <=> D-Fructose 1,6-bisphosphate. D-Fructose 1,6-bisphosphate <=> Glycerone phosphate + D-Glyceraldehyde 3-phosphate (R01068, EC 4.1.2.13). Catalysed by fructose-bisphosphate aldolase, class I: MMAD_37400; fructose-bisphosphate aldolase, class II: fbaA (MMAD_07200), MMAD_10870.
6. D-Fructose 1,6-bisphosphate <=> D-Fructose 6-phosphate. D-Fructose 1,6-bisphosphate + H2O <=> D-Fructose 6-phosphate + Orthophosphate (R00762, EC 3.1.3.11). Catalysed by fructose-1,6-bisphosphatase II: glpX (MMAD_42780).
7. D-Fructose 6-phosphate + D-Glyceraldehyde 3-phosphate <=> D-Erythrose 4-phosphate + D-Xylulose 5-phosphate. Reaction R01067 (tkt), as in step 8 of module M00004.
8. D-Erythrose 4-phosphate + Glycerone phosphate <=> Sedoheptulose 1,7-bisphosphate. Sedoheptulose 1,7-bisphosphate <=> Glycerone phosphate + D-Erythrose 4-phosphate (R01829, EC 4.1.2.13). Catalysed by fructose-bisphosphate aldolase, class I: MMAD_37400; fructose-bisphosphate aldolase, class II: fbaA, MMAD_10870.
9. From the product of step 7: D-Erythrose 4-phosphate + D-Fructose 6-phosphate <=> Sedoheptulose 7-phosphate + D-Glyceraldehyde 3-phosphate. Reaction R08575 (tal), as in step 7 of module M00004.
10. From the product of step 8: Sedoheptulose 1,7-bisphosphate <=> Sedoheptulose 7-phosphate. Reaction R01845. No gene is listed for this step.
11. Sedoheptulose 7-phosphate + D-Glyceraldehyde 3-phosphate <=> D-Ribose 5-phosphate + D-Xylulose 5-phosphate. Reaction R01641 (tkt), as in step 6 of module M00004.
12. D-Ribose 5-phosphate <=> D-Ribulose 5-phosphate. Reaction R01056 (derI1, rpiB), as in step 5 of module M00004.
13. From the product of step 11: D-Xylulose 5-phosphate <=> D-Ribulose 5-phosphate. Reaction R01529 (rpe), as in step 4 of module M00004.
14. D-Ribulose 5-phosphate <=> D-Ribulose 1,5-bisphosphate. Reaction R01523. No gene is listed for this step.

## F420 biosynthesis, archaea (module M00378, partly present)
1. 5-Amino-6-(1-D-ribitylamino)uracil <=> 5-Amino-5-(4-hydroxybenzyl)-6-(D-ribitylimino)-5,6-dihydrouracil. 5-Amino-6-(1-D-ribitylamino)uracil + L-Tyrosine + S-Adenosyl-L-methionine <=> 5-Amino-5-(4-hydroxybenzyl)-6-(D-ribitylimino)-5,6-dihydrouracil + Iminoglycine + L-Methionine + 5'-Deoxyadenosine (R12161, EC 2.5.1.147). Catalysed by FO synthase: fbiC (MMAD_41900).
2. 5-Amino-5-(4-hydroxybenzyl)-6-(D-ribitylimino)-5,6-dihydrouracil <=> 7,8-Didemethyl-8-hydroxy-5-deazariboflavin. 5-Amino-5-(4-hydroxybenzyl)-6-(D-ribitylimino)-5,6-dihydrouracil + S-Adenosyl-L-methionine <=> 7,8-Didemethyl-8-hydroxy-5-deazariboflavin + Ammonia + L-Methionine + 5'-Deoxyadenosine (R12162, EC 4.3.1.32). Catalysed by FO synthase: fbiC.
3. New starting compound: (2S)-2-Phospholactate <=> (2S)-Lactyl-2-diphospho-5'-guanosine. (2S)-2-Phospholactate + GTP <=> (2S)-Lactyl-2-diphospho-5'-guanosine + Diphosphate (R09397, EC 2.7.7.68). Catalysed by 2-phospho-L-lactate/phosphoenolpyruvate guanylyltransferase: cofC (MMAD_21070).
4. (2S)-Lactyl-2-diphospho-5'-guanosine + 7,8-Didemethyl-8-hydroxy-5-deazariboflavin <=> Coenzyme F420-0. 7,8-Didemethyl-8-hydroxy-5-deazariboflavin + (2S)-Lactyl-2-diphospho-5'-guanosine <=> Coenzyme F420-0 + GMP (R09398, EC 2.7.8.28). Catalysed by LPPG:FO 2-phospho-L-lactate transferase: cofD (MMAD_14830).
5. Coenzyme F420-0 <=> Coenzyme F420-1. Coenzyme F420-0 + GTP + L-Glutamate <=> Coenzyme F420-1 + GDP + Orthophosphate (R09399, EC 6.3.2.31). Catalysed by dehydro coenzyme F420 reductase / coenzyme F420-0:L-glutamate ligase / coenzyme F420-1:gamma-L-glutamate ligase: fbiB (MMAD_14820).
6. Coenzyme F420-1 <=> Coenzyme F420. Coenzyme F420-1 + GTP + L-Glutamate <=> Coenzyme F420 + GDP + Orthophosphate (R09400, EC 6.3.2.34). Catalysed by dehydro coenzyme F420 reductase / coenzyme F420-0:L-glutamate ligase / coenzyme F420-1:gamma-L-glutamate ligase: fbiB.

## Methylcitrate cycle (module M00982, partly present)
1. Oxaloacetate + Propanoyl-CoA <=> 2-Methylcitrate. Reaction R00931. No gene is listed for this step.
2. 2-Methylcitrate <=> 2-Methyl-trans-aconitate. Reaction R11263. No gene is listed for this step.
3. 2-Methyl-trans-aconitate <=> (Z)-But-2-ene-1,2,3-tricarboxylate. Reaction R11264. No gene is listed for this step.
* Alternative to steps 2-3: 2-Methylcitrate <=> (Z)-But-2-ene-1,2,3-tricarboxylate. 2-Methylcitrate <=> (Z)-But-2-ene-1,2,3-tricarboxylate + H2O (R04424, EC 4.2.1.79). Catalysed by 2-methylcitrate dehydratase: prpD (MMAD_18180), MMAD_28710.
4. (Z)-But-2-ene-1,2,3-tricarboxylate <=> (2S,3R)-3-Hydroxybutane-1,2,3-tricarboxylate. (2S,3R)-3-Hydroxybutane-1,2,3-tricarboxylate <=> (Z)-But-2-ene-1,2,3-tricarboxylate + H2O (R04425, EC 4.2.1.99). Catalysed by aconitate hydratase A / 2-methylisocitrate dehydratase: acnA.
5. (2S,3R)-3-Hydroxybutane-1,2,3-tricarboxylate <=> Succinate. (2S,3R)-3-Hydroxybutane-1,2,3-tricarboxylate <=> Pyruvate + Succinate (R00409, EC 4.1.3.30). Catalysed by isocitrate/methylisocitrate lyase: aceA_1 (MMAD_08310), aceA_2 (MMAD_44270).
6. Succinate <=> Fumarate. Reaction R02164 (sdhA_1, sdhA_2, MMAD_05540, sdhB, sdhC, MMAD_13370), as in step 6 of module M00173.
7. Fumarate <=> (S)-Malate. Reaction R01082 (fumC_1, fumC_2), as in step 5 of module M00173.
8. (S)-Malate <=> Oxaloacetate. (S)-Malate + Quinone <=> Oxaloacetate + Hydroquinone (R00361, EC 1.1.5.4). Catalysed by malate dehydrogenase (quinone): mqo (MMAD_22480).

## Lysine degradation, bacteria, L-lysine => succinate (module M00956, partly present)
1. L-Lysine <=> Cadaverine. Reaction R00462. No gene is listed for this step.
2. Cadaverine <=> 5-Aminopentanal. Reaction R12214. No gene is listed for this step.
3. 5-Aminopentanal <=> 5-Aminopentanoate. 5-Aminopentanal + NAD+ + H2O <=> 5-Aminopentanoate + NADH + H+ (R12215, EC 1.2.1.19). Catalysed by aminobutyraldehyde dehydrogenase: MMAD_42170.
4. 5-Aminopentanoate <=> 5-Oxopentanoate. 5-Aminopentanoate + 2-Oxoglutarate <=> 5-Oxopentanoate + L-Glutamate (R02274, EC 2.6.1.48). Catalysed by 4-aminobutyrate aminotransferase / (S)-3-amino-2-methylpropionate transaminase / 5-aminovalerate transaminase: gabT (MMAD_24910).
5. 5-Oxopentanoate <=> Glutarate. 5-Oxopentanoate + NAD+ + H2O <=> Glutarate + NADH + H+ (R02401, EC 1.2.1.20). Catalysed by succinate-semialdehyde dehydrogenase / glutarate-semialdehyde dehydrogenase: MMAD_45180, MMAD_50980, ssdA (MMAD_55420).
6. Glutarate + 2-Oxoglutarate <=> (S)-2-Hydroxyglutarate + Succinate. Reaction R12216. No gene is listed for this step.
7. (S)-2-Hydroxyglutarate <=> 2-Oxoglutarate. (S)-2-Hydroxyglutarate + Quinone <=> 2-Oxoglutarate + Hydroquinone (R12217, EC 1.1.5.13). Catalysed by (S)-2-hydroxyglutarate dehydrogenase: MMAD_49270.

## Assimilatory nitrate reduction, nitrate => ammonia (module M00531, partly present)
1. Nitrate <=> Nitrite. Reaction R00791 or R00794 or R00796 or R00798. No gene is listed for this step.
2. Nitrite <=> Ammonia. Ammonia + 3 NAD+ + 2 H2O <=> Nitrite + 3 NADH + 3 H+ (R00787, EC 1.7.1.4). Catalysed by nitrite reductase [NAD(P)H] small subunit: MMAD_34050; nitrite reductase [NAD(P)H] large subunit: nasD (MMAD_34040). Alternatively: Ammonia + 3 NADP+ + 2 H2O <=> Nitrite + 3 NADPH + 3 H+ (R00789, EC 1.7.1.4). Catalysed by nitrite reductase [NAD(P)H] small subunit: MMAD_34050; nitrite reductase [NAD(P)H] large subunit: nasD.

## Further reactions
* Acetyl-CoA <=> Malonyl-CoA. ATP + Acetyl-CoA + HCO3- <=> ADP + Orthophosphate + Malonyl-CoA (R00742, EC 6.4.1.2). Catalysed by acetyl-CoA carboxylase, biotin carboxylase subunit: accC (MMAD_09530); acetyl-CoA carboxylase biotin carboxyl carrier protein: MMAD_09540, MMAD_15210; acetyl-CoA/propionyl-CoA/long-chain acyl-CoA carboxylase, biotin carboxylase, biotin carboxyl carrier protein: MMAD_14390; acetyl-CoA/propionyl-CoA carboxylase carboxyl transferase subunit: accD6 (MMAD_35150).
* 3-Hydroxypropionyl-CoA <=> Propenoyl-CoA. 3-Hydroxypropionyl-CoA <=> Propenoyl-CoA + H2O (R03045, EC 4.2.1.17). Catalysed by enoyl-CoA hydratase: echA17 (MMAD_20420), MMAD_26230, MMAD_38380, MMAD_43120; 3-hydroxyacyl-CoA dehydrogenase / enoyl-CoA hydratase / 3-hydroxybutyryl-CoA epimerase: fadB (MMAD_46420).
* Propenoyl-CoA <=> Propanoyl-CoA. Propanoyl-CoA + NADP+ <=> Propenoyl-CoA + NADPH + H+ (R00919, EC 1.3.1.-). Catalysed by acrylyl-CoA reductase (NADPH): MMAD_17340.
* Propanoyl-CoA <=> (S)-Methylmalonyl-CoA. ATP + Propanoyl-CoA + HCO3- <=> ADP + Orthophosphate + (S)-Methylmalonyl-CoA (R01859, EC 6.4.1.3). Catalysed by acetyl-CoA/propionyl-CoA/long-chain acyl-CoA carboxylase, biotin carboxylase, biotin carboxyl carrier protein: MMAD_14390; acetyl-CoA/propionyl-CoA carboxylase carboxyl transferase subunit: accD6; propionyl-CoA/long-chain acyl-CoA carboxylase carboxyl transferase subunit: MMAD_14460; acyl-CoA carboxylase epsilon subunit: MMAD_14450.
* (S)-Methylmalonyl-CoA <=> (R)-Methylmalonyl-CoA. (R)-Methylmalonyl-CoA <=> (S)-Methylmalonyl-CoA (R02765, EC 5.1.99.1). Catalysed by methylmalonyl-CoA/ethylmalonyl-CoA epimerase: mce (MMAD_40270).
* (R)-Methylmalonyl-CoA <=> Succinyl-CoA (R00833, EC 5.4.99.2). Catalysed by methylmalonyl-CoA mutase: mutA (MMAD_26410), MMAD_26420; methylmalonyl-CoA mutase, N-terminal domain: MMAD_39840; methylmalonyl-CoA mutase, C-terminal domain: MMAD_39830.
* 2-Methylfumaryl-CoA <=> 3-Methylfumaryl-CoA (R09283, EC 5.4.1.3). Catalysed by 2-methylfumaryl-CoA isomerase: MMAD_21790.
* 3-Methylfumaryl-CoA <=> (3S)-Citramalyl-CoA. 3-Methylfumaryl-CoA + H2O <=> (3S)-Citramalyl-CoA (R09282, EC 4.2.1.153). Catalysed by 3-methylfumaryl-CoA hydratase: MMAD_55310.
* Crotonoyl-CoA <=> (S)-3-Hydroxybutanoyl-CoA. (S)-3-Hydroxybutanoyl-CoA <=> Crotonoyl-CoA + H2O (R03026, EC 4.2.1.17). Catalysed by enoyl-CoA hydratase: echA17, MMAD_26230, MMAD_38380, MMAD_43120; 3-hydroxyacyl-CoA dehydrogenase / enoyl-CoA hydratase / 3-hydroxybutyryl-CoA epimerase: fadB.
* (S)-3-Hydroxybutanoyl-CoA <=> Acetoacetyl-CoA. (S)-3-Hydroxybutanoyl-CoA + NAD+ <=> Acetoacetyl-CoA + NADH + H+ (R01975, EC 1.1.1.35). Catalysed by 3-hydroxyacyl-CoA dehydrogenase / enoyl-CoA hydratase / 3-hydroxybutyryl-CoA epimerase: fadB.
* Acetoacetyl-CoA <=> Acetyl-CoA. 2 Acetyl-CoA <=> CoA + Acetoacetyl-CoA (R00238, EC 2.3.1.16, 2.3.1.9). Catalysed by acetyl-CoA C-acetyltransferase: MMAD_05410, MMAD_14040, MMAD_15920, MMAD_19610, MMAD_30250, MMAD_40260, MMAD_43080, MMAD_45100, MMAD_45720, MMAD_46430, MMAD_47830, MMAD_48280, fadA6 (MMAD_48400); acetyl-CoA acyltransferase: MMAD_01300, MMAD_19640, MMAD_25170, MMAD_39360, MMAD_42470, ltp1 (MMAD_43230).
* (2S)-Ethylmalonyl-CoA <=> (2R)-Ethylmalonyl-CoA (R09979, EC 5.1.99.1). Catalysed by methylmalonyl-CoA/ethylmalonyl-CoA epimerase: mce.
* Oxaloacetate + Acetyl-CoA <=> Citrate. Citrate + CoA <=> Acetyl-CoA + H2O + Oxaloacetate (R00351, EC 2.3.3.1). Catalysed by citrate synthase: gltA (MMAD_46060), MMAD_46100.
* Isocitrate <=> Oxalosuccinate. Isocitrate + NADP+ <=> Oxalosuccinate + NADPH + H+ (R01899, EC 1.1.1.42). Catalysed by isocitrate dehydrogenase: MMAD_13140, icd.
* Oxalosuccinate <=> 2-Oxoglutarate. Oxalosuccinate <=> 2-Oxoglutarate + CO2 (R00268, EC 1.1.1.42). Catalysed by isocitrate dehydrogenase: MMAD_13140, icd.
* 2-Oxoglutarate <=> L-Glutamate. L-Glutamate + NADP+ + H2O <=> 2-Oxoglutarate + Ammonia + NADPH + H+ (R00248, EC 1.4.1.13). Catalysed by glutamate synthase (NADPH) large chain: MMAD_27140, MMAD_52290; glutamate synthase (NADPH) small chain: MMAD_27150, gltD (MMAD_52280).
* Glutaryl-CoA <=> Crotonoyl-CoA. Glutaryl-CoA + Electron-transferring flavoprotein <=> Crotonoyl-CoA + Reduced electron-transferring flavoprotein + CO2 (R02488, EC 1.3.8.6). Catalysed by glutaryl-CoA dehydrogenase: MMAD_43000.
* L-2-Aminoadipate 6-semialdehyde <=> L-2-Aminoadipate (R13037). Catalysed by L-aminoadipate-semialdehyde dehydrogenase: MMAD_14240.
* Glycine <=> L-Serine. 5,10-Methylenetetrahydrofolate + Glycine + H2O <=> Tetrahydrofolate + L-Serine (R00945, EC 2.1.2.1). Catalysed by glycine hydroxymethyltransferase: glyA (MMAD_42860).
* Hydroxypyruvate <=> D-Glycerate. D-Glycerate + NAD+ <=> Hydroxypyruvate + NADH + H+ (R01388, EC 1.1.1.26). Catalysed by glyoxylate reductase: MMAD_02440.
* D-Glycerate <=> 2-Phospho-D-glycerate. D-Glycerate + ATP <=> 2-Phospho-D-glycerate + ADP (R08572, EC 2.7.1.165). Catalysed by glycerate 2-kinase: MMAD_34690.
* 2-Phospho-D-glycerate <=> Phosphoenolpyruvate. 2-Phospho-D-glycerate <=> Phosphoenolpyruvate + H2O (R00658, EC 4.2.1.11). Catalysed by enolase 1/2/3: eno (MMAD_43560).
* 2-(1,2-Epoxy-1,2-dihydrophenyl)acetyl-CoA <=> 2-Oxepin-2(3H)-ylideneacetyl-CoA (R09837, EC 5.3.3.18). Catalysed by 2-(1,2-epoxy-1,2-dihydrophenyl)acetyl-CoA isomerase: MMAD_16110, MMAD_34920.
* 3-Oxo-5,6-dehydrosuberyl-CoA <=> 5-Carboxy-2-pentenoyl-CoA. 3-Oxo-5,6-dehydrosuberyl-CoA + CoA <=> 5-Carboxy-2-pentenoyl-CoA + Acetyl-CoA (R09839, EC 2.3.1.223). Catalysed by 2-(1,2-epoxy-1,2-dihydrophenyl)acetyl-CoA isomerase: MMAD_16110, MMAD_34920.
* 5-Carboxy-2-pentenoyl-CoA <=> (3S)-3-Hydroxyadipyl-CoA. 5-Carboxy-2-pentenoyl-CoA + H2O <=> (3S)-3-Hydroxyadipyl-CoA (R06942, EC 4.2.1.17). Catalysed by enoyl-CoA hydratase: echA17, MMAD_26230, MMAD_38380, MMAD_43120; 3-hydroxyacyl-CoA dehydrogenase / enoyl-CoA hydratase / 3-hydroxybutyryl-CoA epimerase: fadB.
* (3S)-3-Hydroxyadipyl-CoA <=> 3-Oxoadipyl-CoA. (3S)-3-Hydroxyadipyl-CoA + NAD+ <=> 3-Oxoadipyl-CoA + NADH + H+ (R06941, EC 1.1.1.157, 1.1.1.35). Catalysed by 3-hydroxybutyryl-CoA dehydrogenase: fadB2 (MMAD_08320); 3-hydroxyacyl-CoA dehydrogenase / enoyl-CoA hydratase / 3-hydroxybutyryl-CoA epimerase: fadB.
* 3-Oxoadipyl-CoA <=> Succinyl-CoA. Succinyl-CoA + Acetyl-CoA <=> CoA + 3-Oxoadipyl-CoA (R00829, EC 2.3.1.16). Catalysed by acetyl-CoA acyltransferase: MMAD_01300, MMAD_19640, MMAD_25170, MMAD_39360, MMAD_42470, ltp1.
* 5,10-Methylenetetrahydromethanopterin <=> 5-Methyl-5,6,7,8-tetrahydromethanopterin. 5,10-Methylenetetrahydromethanopterin + Reduced coenzyme F420 <=> 5-Methyl-5,6,7,8-tetrahydromethanopterin + Coenzyme F420 (R04464, EC 1.5.98.2). Catalysed by 5,10-methylenetetrahydromethanopterin reductase: MMAD_05430, MMAD_39820.
* Acetate <=> Acetyl-CoA. ATP + Acetate + CoA <=> AMP + Diphosphate + Acetyl-CoA (R00235, EC 6.2.1.1). Catalysed by acetyl-CoA synthetase: MMAD_49540.
* 10-Formyltetrahydrofolate <=> 5,10-Methenyltetrahydrofolate. 5,10-Methenyltetrahydrofolate + H2O <=> 10-Formyltetrahydrofolate + H+ (R01655, EC 3.5.4.9). Catalysed by methylenetetrahydrofolate dehydrogenase (NADP+) / methenyltetrahydrofolate cyclohydrolase: folD (MMAD_13000).
* 5,10-Methenyltetrahydrofolate <=> 5,10-Methylenetetrahydrofolate. 5,10-Methylenetetrahydrofolate + NADP+ <=> 5,10-Methenyltetrahydrofolate + NADPH (R01220, EC 1.5.1.5). Catalysed by methylenetetrahydrofolate dehydrogenase (NADP+) / methenyltetrahydrofolate cyclohydrolase: folD.
* Nicotinate <=> 6-Hydroxynicotinate. Nicotinate + H2O + 2 Ferricytochrome <=> 6-Hydroxynicotinate + 2 Ferrocytochrome + 2 H+ (R09473, EC 1.17.2.1). Catalysed by nicotinate dehydrogenase subunit A: MMAD_51030.
* L-Aspartate <=> 4-Phospho-L-aspartate. ATP + L-Aspartate <=> ADP + 4-Phospho-L-aspartate (R00480, EC 2.7.2.4). Catalysed by aspartate kinase: ask (MMAD_50160).
* 4-Phospho-L-aspartate <=> L-Aspartate 4-semialdehyde. L-Aspartate 4-semialdehyde + Orthophosphate + NADP+ <=> 4-Phospho-L-aspartate + NADPH + H+ (R02291, EC 1.2.1.11). Catalysed by aspartate-semialdehyde dehydrogenase: asd (MMAD_50150).
* Cyclohexane-1-carboxylate <=> Cyclohexane-1-carbonyl-CoA. Cyclohexane-1-carboxylate + CoA + ATP <=> Cyclohexane-1-carbonyl-CoA + AMP + Diphosphate (R05620, EC 6.2.1.-). Catalysed by cyclohexanecarboxylate-CoA ligase: MMAD_16330.
* 2-Hydroxycyclohexane-1-carbonyl-CoA <=> 2-Oxocyclohexane-1-carbonyl-CoA. 2-Hydroxycyclohexane-1-carbonyl-CoA + NAD+ <=> 2-Oxocyclohexane-1-carbonyl-CoA + NADH + H+ (R05582, EC 1.1.1.-). Catalysed by 2-hydroxycyclohexanecarboxyl-CoA dehydrogenase: MMAD_13480, MMAD_31390, MMAD_39050, MMAD_55670.
* 3-Oxopropanoate <=> Acetyl-CoA. 3-Oxopropanoate + CoA + NAD+ <=> Acetyl-CoA + CO2 + NADH + H+ (R00705, EC 1.2.1.18, 1.2.1.27). Catalysed by malonate-semialdehyde dehydrogenase (acetylating) / methylmalonate-semialdehyde dehydrogenase: mmsA_1 (MMAD_03260), mmsA_2 (MMAD_11690).
* 3-Oxopropanoate <=> Acetyl-CoA. 3-Oxopropanoate + CoA + NADP+ <=> Acetyl-CoA + CO2 + NADPH + H+ (R00706, EC 1.2.1.18). Catalysed by malonate-semialdehyde dehydrogenase (acetylating) / methylmalonate-semialdehyde dehydrogenase: mmsA_1, mmsA_2.
* D-Fructose 6-phosphate <=> D-Fructose 1,6-bisphosphate. ATP + D-Fructose 6-phosphate <=> ADP + D-Fructose 1,6-bisphosphate (R00756, EC 2.7.1.11). Catalysed by ATP-dependent phosphofructokinase / diphosphate-dependent phosphofructokinase: pfkA (MMAD_20820).
* 2-Oxo-2,3-dihydrofuran-5-acetate <=> 3-Oxoadipate. 2-Oxo-2,3-dihydrofuran-5-acetate + H2O <=> 3-Oxoadipate (R02991, EC 3.1.1.24). Catalysed by 3-oxoadipate enol-lactonase: MMAD_18200; 3-oxoadipate enol-lactonase / 4-carboxymuconolactone decarboxylase: MMAD_03480.
